Bacteroides thetaiotaomicron VPI-5482 (mmundy42/cobrababel): Tyrosine, Tryptophan, and Phenylalanine Metabolism
Organism: Bacteroides thetaiotaomicron
21 reactions and 22 genes.
The model file names no subsystems; reactions are grouped by the subsystem or pathway that their identifiers have in BiGG, VMH, KEGG or MetaCyc, so a group may be only a fragment of its pathway.

1. amidase (AMID2), EC 3.5.1.4
   H2O + 2-Phenylacetamide => Ammonium + phenylacetate  (cytosol)
   Genes: 6666666.58896.peg.920 [g101]

2. 3-deoxy-D-arabino-heptulosonate 7-phosphate synthetase (DDPA), EC 4.1.2.15
   D-Erythrose 4-phosphate + H2O + Phosphoenolpyruvate => 2-Dehydro-3-deoxy-D-arabino-heptonate 7-phosphate + phosphate  (cytosol)
   Genes: 6666666.58896.peg.4191 [g173]

3. 3-dehydroquinate synthase (DHQS), EC 4.2.3.4
   2-Dehydro-3-deoxy-D-arabino-heptonate 7-phosphate => 3-Dehydroquinate + phosphate  (cytosol)
   Genes: 6666666.58896.peg.4233 [g223]

4. 3-dehydroquinate dehydratase, irreversible (DHQTi), EC 4.2.1.10
   3-Dehydroquinate => 3-Dehydroshikimate + H2O  (cytosol)
   Genes: 6666666.58896.peg.3035 [g224]

5. shikimate dehydrogenase (SHK3Dr), EC 1.1.1.25
   3-Dehydroshikimate + H+ + NADPH <=> NADP+ + Shikimate  (cytosol)
   Genes: 6666666.58896.peg.4495 [g604]

6. shikimate kinase (SHKK), EC 2.7.1.71
   ATP + Shikimate => ADP + H+ + Shikimate 5-phosphate  (cytosol)
   Genes: 226186.12.peg.3461 [g605]

7. 3-phosphoshikimate 1-carboxyvinyltransferase (PSCVT), EC 2.5.1.19
   Phosphoenolpyruvate + Shikimate 5-phosphate <=> 5-O-(1-Carboxyvinyl)-3-phosphoshikimate + phosphate  (cytosol)
   Genes: 226186.12.peg.2250 [g570]

8. chorismate synthase (CHORS), EC 4.2.3.5
   5-O-(1-Carboxyvinyl)-3-phosphoshikimate => chorismate + phosphate  (cytosol)
   Genes: 6666666.58896.peg.2241 [g174]

9. anthranilate synthase (ANS), EC 4.1.3.27
   chorismate + L-glutamine => anthranilate + L-glutamate(1-) + H+ + pyruvate  (cytosol)
   Genes: 6666666.58896.peg.557 [g53] and 226186.12.peg.532 [g105]

10. anthranilate phosphoribosyltransferase (ANPRT), EC 2.4.2.18
   anthranilate + 5-Phospho-alpha-D-ribose 1-diphosphate => Diphosphate + N-(5-Phospho-D-ribosyl)anthranilate  (cytosol)
   Genes: 6666666.58896.peg.556 [g104]

11. phenylalanine transaminase (PHETA1), EC 2.6.1.58
   2-Oxoglutarate + L-phenylalanine <=> L-glutamate(1-) + keto-phenylpyruvate  (cytosol)
   Genes: 6666666.58896.peg.4192 [g248] or 6666666.58896.peg.218 [g357]

12. tyrosine transaminase (TYRTA), EC 2.6.1.5
   2-Oxoglutarate + L-tyrosine <=> 3-(4-hydroxyphenyl)pyruvate + L-glutamate(1-)  (cytosol)
   Genes: 6666666.58896.peg.4192 [g248] or 6666666.58896.peg.218 [g357]

13. indolepyruvate ferredoxin oxidoreductase (hydroxyphenylpyvurate) (IOR3), EC 1.2.7.8
   3-(4-hydroxyphenyl)pyruvate + CoA + Oxidized ferredoxin + H+ <=> CO2 + Reduced ferredoxin + 4-Hydroxyphenylacetyl-CoA  (cytosol)

14. indolepyruvate ferredoxin oxidoreductase (phenylpyvurate) (IOR2), EC 1.2.7.8
   CoA + Oxidized ferredoxin + H+ + keto-phenylpyruvate <=> CO2 + Reduced ferredoxin + phenylacetyl-CoA(4-)  (cytosol)

15. Tryptophanase (L-tryptophan) (TRPAS2), EC 4.1.99.1
   H2O + L-tryptophan <=> Indole + Ammonium + pyruvate  (cytosol)
   Genes: 6666666.58896.peg.1593 [g652]

16. chorismate mutase (CHORM), EC 5.4.99.5
   chorismate => Prephenate  (cytosol)
   Genes: 6666666.58896.peg.4191 [g173]

17. prephenate dehydrogenase (PPND), EC 1.3.1.12
   NAD+ + Prephenate => 3-(4-hydroxyphenyl)pyruvate + CO2 + NADH  (cytosol)
   Genes: 226186.12.peg.3998 [g557]

18. PrephenateNADP+ oxidoreductase(decarboxylating) (PPND2), EC 1.3.1.13
   NADP+ + Prephenate => 3-(4-hydroxyphenyl)pyruvate + CO2 + NADPH  (cytosol)
   Genes: 6666666.58896.peg.4190 [g558]

19. prephenate dehydratase (PPNDH), EC 4.2.1.51
   H+ + Prephenate => CO2 + H2O + keto-phenylpyruvate  (cytosol)
   Genes: 6666666.58896.peg.4193 [g559]

20. indole-3-glycerol-phosphate synthase (IGPS), EC 4.1.1.48
   1-(2-Carboxyphenylamino)-1-deoxy-D-ribulose 5-phosphate + H+ => C-(3-Indolyl)-glycerol 3-phosphate + CO2 + H2O  (cytosol)
   Genes: 6666666.58896.peg.555 [g359]

21. tryptophan synthase (indoleglycerol phosphate) (TRPS1), EC 4.2.1.20
   C-(3-Indolyl)-glycerol 3-phosphate + L-serine => Glyceraldehyde 3-phosphate + H2O + L-tryptophan  (cytosol)
   Genes: (226186.12.peg.395 [g653] and 6666666.58896.peg.553 [g654] and 6666666.58896.peg.559 [g655]) or 6666666.58896.peg.4968 [g656]

Genes: 6666666.58896.peg.920, 6666666.58896.peg.556, 6666666.58896.peg.557, 226186.12.peg.532, 6666666.58896.peg.4191, 6666666.58896.peg.2241, 6666666.58896.peg.4233, 6666666.58896.peg.3035, 6666666.58896.peg.555, 6666666.58896.peg.4192, 6666666.58896.peg.218, 226186.12.peg.3998, 6666666.58896.peg.4190, 6666666.58896.peg.4193, 226186.12.peg.2250, 6666666.58896.peg.4495, 226186.12.peg.3461, 6666666.58896.peg.1593, 226186.12.peg.395, 6666666.58896.peg.553, 6666666.58896.peg.559, 6666666.58896.peg.4968